Cardiolipin Biosynthesis CL(22:5(7Z,10Z,13Z,16Z,19Z)/14:0/22:5(4Z,7Z,10Z,13Z,16Z)/14:0) (SMP0229894)

Organism: Homo sapiens
Category: Metabolite Pathway / Metabolic

Summary
Cardiolipin (CL) is an important component of the inner mitochondrial membrane where it constitutes about 20% of the total lipid composition. It is essential for the optimal function of numerous enzymes that are involved in mitochondrial energy metabolism (Wikipedia). Cardiolipin biosynthesis occurs mainly in the mitochondria, but there also exists an alternative synthesis route for CDP-diacylglycerol that takes place in the endoplasmic reticulum. This second route may supplement this pathway. All membrane-localized enzymes are coloured dark green in the image. First, dihydroxyacetone phosphate (or glycerone phosphate) from glycolysis is used by the cytosolic enzyme glycerol-3-phosphate dehydrogenase [NAD(+)] to synthesize sn-glycerol 3-phosphate. Second, the mitochondrial outer membrane enzyme glycerol-3-phosphate acyltransferase esterifies an acyl-group to the sn-1 position of sn-glycerol 3-phosphate to form 1-acyl-sn-glycerol 3-phosphate (lysophosphatidic acid or LPA). Third, the enzyme 1-acyl-sn-glycerol-3-phosphate acyltransferase converts LPA into phosphatidic acid (PA or 1,2-diacyl-sn-glycerol 3-phosphate) by esterifying an acyl-group to the sn-2 position of the glycerol backbone. PA is then transferred to the inner mitochondrial membrane to continue cardiolipin synthesis. Fourth, magnesium-dependent phosphatidate cytidylyltransferase catalyzes the conversion of PA into CDP-diacylglycerol. Fifth, CDP-diacylglycerol--glycerol-3-phosphate 3-phosphatidyltransferase synthesizes phosphatidylglycerophosphate (PGP). Sixth, phosphatidylglycerophosphatase and protein-tyrosine phosphatase dephosphorylates PGP to form phosphatidylglycerol (PG). Last, cardiolipin synthase catalyzes the synthesis of cardiolipin by transferring a phosphatidyl group from a second CDP-diacylglycerol to PG. It requires a divalent metal cation cofactor.

Proteins
Glycerol-3-phosphate dehydrogenase [NAD(+)], cytoplasmic (GPD1, P21695); 1-Acyl-sn-glycerol-3-phosphate acyltransferase epsilon (AGPAT5, Q9NUQ2); Phosphatidate cytidylyltransferase 2 (CDS2, O95674); CDP-diacylglycerol--glycerol-3-phosphate 3-phosphatidyltransferase, mitochondrial (PGS1, Q32NB8); Phosphatidylglycerophosphatase and protein-tyrosine phosphatase 1 (PTPMT1, Q8WUK0); Cardiolipin synthase (CRLS1, Q9UJA2); Glycerol-3-phosphate acyltransferase

Genes in the diagram
GPAM

Metabolites
Clupanodonoyl-CoA; Coenzyme A; Cytidine monophosphate; Cytidine triphosphate; Dihydroxyacetone phosphate; Glycerol 3-phosphate; Hydrogen Ion; LysoPA(22:5(7Z,10Z,13Z,16Z,19Z)/0:0); NAD; NADH; PA(22:5(7Z,10Z,13Z,16Z,19Z)/14:0); PG(16:0/16:0); Phosphate; Pyrophosphate; Tetradecanoyl-CoA ; Water

Reactions among these elements
1. Dihydroxyacetone phosphate + NADH => Glycerol 3-phosphate + NAD; catalyst: Glycerol-3-phosphate dehydrogenase [NAD(+)], cytoplasmic (GPD1)
2. Clupanodonoyl-CoA + Glycerol 3-phosphate => Coenzyme A + LysoPA(22:5(7Z,10Z,13Z,16Z,19Z)/0:0); catalyst: Glycerol-3-phosphate acyltransferase (GPAM)

References
PMID 16678169, PMID 21173190, PMID 22409430, PMID 18238778, PMID 16460752, PMID 24549054, PMID 7772607, PMID 14702039, PMID 17974005